One subsystem of YT_bin_37_pep (JianfengLiu1/Biohydrogen_GEMs_iMeta), a genome-scale metabolic model of an organism or community that the file does not name: 4 reactions and 1 gene.
The model file names no subsystems; reactions are grouped by the subsystem or pathway that their identifiers have in BiGG, VMH, KEGG or MetaCyc, so a group may be only a fragment of its pathway.

reaction | equation | compartment | EC | gene rule | PMID
ABG4t2 | 4-aminobenzoate-glutamate [extracellular space] + H+ [extracellular space] → 4-aminobenzoate-glutamate [cytosol] + H+ [cytosol] | several | - | - | -
GALt2_3 | Beta D-Galactose [extracellular space] + H+ [extracellular space] → Beta D-Galactose [cytosol] + H+ [cytosol] | several | - | - | -
D sorbitol transport in via proton symport | H+ [extracellular space] + D-Sorbitol [extracellular space] → H+ [cytosol] + D-Sorbitol [cytosol] | several | - | - | -
Major Facilitator(MFS) TCDB:2.A.1.14.6 | Sodium [extracellular space] + Phosphate [extracellular space] → Sodium [cytosol] + Phosphate [cytosol] | several | - | YT_bin_37_GM001393 | -

Subsystem: Secondary transporters